Cardiolipin Biosynthesis CL(20:5(5Z,8Z,11Z,14Z,17Z)/18:0/18:1(9Z)/14:0) (SMP0238745)

Organism: Homo sapiens
Category: Metabolite Pathway / Metabolic

Summary:
Cardiolipin (CL) is an important component of the inner mitochondrial membrane where it constitutes about 20% of the total lipid composition. It is essential for the optimal function of numerous enzymes that are involved in mitochondrial energy metabolism (Wikipedia). Cardiolipin biosynthesis occurs mainly in the mitochondria, but there also exists an alternative synthesis route for CDP-diacylglycerol that takes place in the endoplasmic reticulum. This second route may supplement this pathway. All membrane-localized enzymes are coloured dark green in the image. First, dihydroxyacetone phosphate (or glycerone phosphate) from glycolysis is used by the cytosolic enzyme glycerol-3-phosphate dehydrogenase [NAD(+)] to synthesize sn-glycerol 3-phosphate. Second, the mitochondrial outer membrane enzyme glycerol-3-phosphate acyltransferase esterifies an acyl-group to the sn-1 position of sn-glycerol 3-phosphate to form 1-acyl-sn-glycerol 3-phosphate (lysophosphatidic acid or LPA). Third, the enzyme 1-acyl-sn-glycerol-3-phosphate acyltransferase converts LPA into phosphatidic acid (PA or 1,2-diacyl-sn-glycerol 3-phosphate) by esterifying an acyl-group to the sn-2 position of the glycerol backbone. PA is then transferred to the inner mitochondrial membrane to continue cardiolipin synthesis. Fourth, magnesium-dependent phosphatidate cytidylyltransferase catalyzes the conversion of PA into CDP-diacylglycerol. Fifth, CDP-diacylglycerol--glycerol-3-phosphate 3-phosphatidyltransferase synthesizes phosphatidylglycerophosphate (PGP). Sixth, phosphatidylglycerophosphatase and protein-tyrosine phosphatase dephosphorylates PGP to form phosphatidylglycerol (PG). Last, cardiolipin synthase catalyzes the synthesis of cardiolipin by transferring a phosphatidyl group from a second CDP-diacylglycerol to PG. It requires a divalent metal cation cofactor.

Reactions among these elements:
1. Dihydroxyacetone phosphate + NADH => Glycerol 3-phosphate + NAD; catalyst: Glycerol-3-phosphate dehydrogenase [NAD(+)], cytoplasmic (GPD1)
2. Eicosapentaenoyl-CoA + Glycerol 3-phosphate => Coenzyme A + LysoPA(20:5(5Z,8Z,11Z,14Z,17Z)/0:0); catalyst: Glycerol-3-phosphate acyltransferase (GPAM)

Proteins:
Glycerol-3-phosphate dehydrogenase [NAD(+)], cytoplasmic (GPD1, P21695); 1-Acyl-sn-glycerol-3-phosphate acyltransferase epsilon (AGPAT5, Q9NUQ2); Phosphatidate cytidylyltransferase 2 (CDS2, O95674); CDP-diacylglycerol--glycerol-3-phosphate 3-phosphatidyltransferase, mitochondrial (PGS1, Q32NB8); Phosphatidylglycerophosphatase and protein-tyrosine phosphatase 1 (PTPMT1, Q8WUK0); Cardiolipin synthase (CRLS1, Q9UJA2); Glycerol-3-phosphate acyltransferase

Genes in the diagram:
GPAM

Metabolites:
CDP-DG(18:1(9Z)/14:0); Coenzyme A; Cytidine monophosphate; Cytidine triphosphate; Dihydroxyacetone phosphate; Eicosapentaenoyl-CoA; Glycerol 3-phosphate; Hydrogen Ion; LysoPA(20:5(5Z,8Z,11Z,14Z,17Z)/0:0); NAD; NADH; PA(20:5(5Z,8Z,11Z,14Z,17Z)/18:0); PG(16:0/16:0); Phosphate; Pyrophosphate; Stearoyl-CoA; Water

References:
PMID 16678169, PMID 21173190, PMID 22409430, PMID 18238778, PMID 24549054, PMID 7772607, PMID 14702039, PMID 17974005